Cardiolipin Biosynthesis CL(16:1(9Z)/18:2(9Z,12Z)/18:2(9Z,12Z)/20:2(11Z,14Z)) (SMP0210293)

Organism: Homo sapiens
Category: Metabolic

Description:
Cardiolipin (CL) is an important component of the inner mitochondrial membrane where it constitutes about 20% of the total lipid composition. It is essential for the optimal function of numerous enzymes that are involved in mitochondrial energy metabolism (Wikipedia). Cardiolipin biosynthesis occurs mainly in the mitochondria, but there also exists an alternative synthesis route for CDP-diacylglycerol that takes place in the endoplasmic reticulum. This second route may supplement this pathway. All membrane-localized enzymes are coloured dark green in the image. First, dihydroxyacetone phosphate (or glycerone phosphate) from glycolysis is used by the cytosolic enzyme glycerol-3-phosphate dehydrogenase [NAD(+)] to synthesize sn-glycerol 3-phosphate. Second, the mitochondrial outer membrane enzyme glycerol-3-phosphate acyltransferase esterifies an acyl-group to the sn-1 position of sn-glycerol 3-phosphate to form 1-acyl-sn-glycerol 3-phosphate (lysophosphatidic acid or LPA). Third, the enzyme 1-acyl-sn-glycerol-3-phosphate acyltransferase converts LPA into phosphatidic acid (PA or 1,2-diacyl-sn-glycerol 3-phosphate) by esterifying an acyl-group to the sn-2 position of the glycerol backbone. PA is then transferred to the inner mitochondrial membrane to continue cardiolipin synthesis. Fourth, magnesium-dependent phosphatidate cytidylyltransferase catalyzes the conversion of PA into CDP-diacylglycerol. Fifth, CDP-diacylglycerol--glycerol-3-phosphate 3-phosphatidyltransferase synthesizes phosphatidylglycerophosphate (PGP). Sixth, phosphatidylglycerophosphatase and protein-tyrosine phosphatase dephosphorylates PGP to form phosphatidylglycerol (PG). Last, cardiolipin synthase catalyzes the synthesis of cardiolipin by transferring a phosphatidyl group from a second CDP-diacylglycerol to PG. It requires a divalent metal cation cofactor.

Reactions among these elements:
1. Dihydroxyacetone phosphate + NADH => Glycerol 3-phosphate + NAD; catalysed by Glycerol-3-phosphate dehydrogenase [NAD(+)], cytoplasmic (GPD1)
2. LysoPA(16:1(9Z)/0:0) + Linoleoyl-CoA => PA(16:1(9Z)/18:2(9Z,12Z)) + Coenzyme A; catalysed by 1-Acyl-sn-glycerol-3-phosphate acyltransferase epsilon (AGPAT5)
3. Cytidine triphosphate + PA(16:1(9Z)/18:2(9Z,12Z)) => Pyrophosphate + CDP-DG(16:1(9Z)/18:2(9Z,12Z)); catalysed by Phosphatidate cytidylyltransferase 2 (CDS2)
4. CDP-DG(16:1(9Z)/18:2(9Z,12Z)) + Glycerol 3-phosphate => PGP(16:1(9Z)/18:2(9Z,12Z)) + Cytidine monophosphate; catalysed by CDP-diacylglycerol--glycerol-3-phosphate 3-phosphatidyltransferase, mitochondrial (PGS1)

Proteins:
Glycerol-3-phosphate dehydrogenase [NAD(+)], cytoplasmic (GPD1, P21695); 1-Acyl-sn-glycerol-3-phosphate acyltransferase epsilon (AGPAT5, Q9NUQ2); Phosphatidate cytidylyltransferase 2 (CDS2, O95674); CDP-diacylglycerol--glycerol-3-phosphate 3-phosphatidyltransferase, mitochondrial (PGS1, Q32NB8); Phosphatidylglycerophosphatase and protein-tyrosine phosphatase 1 (PTPMT1, Q8WUK0); Cardiolipin synthase (CRLS1, Q9UJA2); Glycerol-3-phosphate acyltransferase

Genes in the diagram:
GPAM

Metabolites:
CDP-DG(16:1(9Z)/18:2(9Z,12Z)); Coenzyme A; Cytidine monophosphate; Cytidine triphosphate; Dihydroxyacetone phosphate; Glycerol 3-phosphate; Hydrogen Ion; Linoleoyl-CoA; LysoPA(16:1(9Z)/0:0); NAD; NADH; PA(16:1(9Z)/18:2(9Z,12Z)); PG(16:0/16:0); PGP(16:1(9Z)/18:2(9Z,12Z)); Phosphate; Pyrophosphate; Water

References:
PMID 16678169, PMID 21173190, PMID 22409430, PMID 16460752, PMID 24549054, PMID 7772607, PMID 14702039, PMID 17974005